One subsystem of SRR9220693.asm1 (Gibbons-Lab/2021_microbiome_course_data), a genome-scale metabolic model of an organism or community that the file does not name: 11 reactions and 15 genes.
The model file names no subsystems; reactions are grouped by the subsystem or pathway that their identifiers have in BiGG, VMH, KEGG or MetaCyc, so a group may be only a fragment of its pathway.

reaction | equation | compartment | EC | gene rule | PMID
ATP synthase (four protons for one ATP) (periplasm) | ADP [cytosol] + 4 H+ [periplasm] + Phosphate [cytosol] ⇌ ATP [cytosol] + H2O [cytosol] + 3 H+ [cytosol] | several | 3.6.3.14 | k141_11_25 and k141_11_26 and k141_11_27 | -
Calcium transport via ABC system | ATP [cytosol] + Calcium [extracellular space] + H2O [cytosol] → ADP [cytosol] + Calcium [cytosol] + H+ [cytosol] + Phosphate [cytosol] | several | 3.6.3.8 | k141_4_3 | -
NAD transhydrogenase | Nicotinamide adenine dinucleotide + Nicotinamide adenine dinucleotide phosphate - reduced → Nicotinamide adenine dinucleotide - reduced + Nicotinamide adenine dinucleotide phosphate | cytosol | 1.6.1.1, 1.6.1.2, 1.6.1.3 | k141_22_291 or (k141_22_291 and k141_22_293) or (k141_22_291 and k141_22_292 and k141_22_293) | -
Polyphosphate kinase | ATP + Phosphate → ADP + Diphosphate | cytosol | - | k141_22_132 or k141_25_326 | -
Polyphosphate kinase | ATP + Diphosphate → ADP + Inorganic triphosphate | cytosol | - | k141_22_132 or k141_25_326 | -
Succinate dehyrdogenase | Flavin adenine dinucleotide reduced + Ubiquinone-8 → Flavin adenine dinucleotide oxidized + Ubiquinol-8 | cytosol | - | k141_22_149 and k141_22_150 | -
Succinate dehydrogenase (irreversible) | Ubiquinone-8 + Succinate → Fumarate + Ubiquinol-8 | cytosol | - | k141_22_150 or (k141_22_149 and k141_22_150) | -
NAD(P) transhydrogenase (periplasm) | 2 H+ [periplasm] + Nicotinamide adenine dinucleotide - reduced [cytosol] + Nicotinamide adenine dinucleotide phosphate [cytosol] → 2 H+ [cytosol] + Nicotinamide adenine dinucleotide [cytosol] + Nicotinamide adenine dinucleotide phosphate - reduced [cytosol] | several | 1.6.1.1 | k141_22_291 and k141_22_293 | -
Thioredoxin reductase (NADPH) | H+ + Nicotinamide adenine dinucleotide phosphate - reduced + Oxidized thioredoxin → Nicotinamide adenine dinucleotide phosphate + Reduced thioredoxin | cytosol | 1.6.4.5, 1.8.1.9 | k141_10_2 or k141_19_1 or k141_5_41 or (k141_19_1 and k141_5_41) | -
NADPH Quinone Reductase (Menaquinone-8) | H+ + Menaquinone 8 + Nicotinamide adenine dinucleotide phosphate - reduced → Menaquinol 8 + Nicotinamide adenine dinucleotide phosphate | cytosol | - | k141_22_322 | -
Trithionate Reductase | Menaquinol 8 [cytosol] + Trithionate [periplasm] → 4 H+ [cytosol] + Menaquinone 8 [cytosol] + Sulfite [periplasm] + Thiosulfate [periplasm] | several | - | - | -

Subsystem: Oxidative Phosphorylation